Folate biosynthesis in Limosilactobacillus reuteri
Subsystem of Lactobacillus reuteri strain LTH5448 (Tjmoutinho/Lactobacillus), a genome-scale metabolic model of Limosilactobacillus reuteri. It holds 10 reactions and 6 genes.
The model file names no subsystems; reactions are grouped by the subsystem or pathway that their identifiers have in BiGG, VMH, KEGG or MetaCyc, so a group may be only a fragment of its pathway.

reaction | equation | compartment | EC | gene rule | PMID
2-amino-4-hydroxy-6-(D-erythro-1,2,3-trihydroxypropyl)-7,8-dihydropteridine glycolaldehyde-lyase | Dihydroneopterin <-> Glycolaldehyde + 6-hydroxymethyl dihydropterin | cytosol | 4.1.2.25 | 1598__SBML_DOT]SBML_DOT__peg_._1375 | -
ATP:2-amino-4-hydroxy-6-hydroxymethyl-7,8-dihydropteridine 6'-pyrophosphotransferase | ATP + 6-hydroxymethyl dihydropterin <-> AMP + H+ + 2-Amino-4-hydroxy-6-hydroxymethyl-7-8-dihydropteridinediphosphate | cytosol | 2.7.6.3 | 1598__SBML_DOT]SBML_DOT__peg_._1374 | -
2-amino-4-hydroxy-6-hydroxymethyl-7,8-dihydropteridine-diphosphate:4-aminobenzoate 2-amino-4-hydroxydihydropteridine-6-methenyltransferase | ABEE + 2-Amino-4-hydroxy-6-hydroxymethyl-7-8-dihydropteridinediphosphate -> PPi + H+ + Dihydropteroate | cytosol | 2.5.1.15 | 1598__SBML_DOT]SBML_DOT__peg_._1370 | -
2-amino-4-hydroxy-6-hydroxymethyl-7,8-dihydropteridine:4-aminobenzoate 2-amino-4-hydroxydihydropteridine-6-methenyltransferase | ABEE + 6-hydroxymethyl dihydropterin <-> H2O + Dihydropteroate | cytosol | 2.5.1.15 | 1598__SBML_DOT]SBML_DOT__peg_._1370 | -
7,8-dihydropteroate:L-glutamate ligase (ADP-forming) | ATP + L-Glutamate + Dihydropteroate -> ADP + Phosphate + H+ + Dihydrofolate | cytosol | 6.3.2.12, 6.3.2.17 | (1598__SBML_DOT]SBML_DOT__peg_._1372 or 1598__SBML_DOT]SBML_DOT__peg_._660) and (1598__SBML_DOT]SBML_DOT__peg_._1372 or 1598__SBML_DOT]SBML_DOT__peg_._660) | -
GTP 8,9-hydrolase | H2O + GTP -> Formamidopyrimidine nucleoside triphosphate | cytosol | 3.5.4.16 | 1598__SBML_DOT]SBML_DOT__peg_._1373 | -
formamidopyrimidine nucleoside triphosphate amidohydrolase | H2O + Formamidopyrimidine nucleoside triphosphate <-> Formate + H+ + 2,5-Diaminopyrimidine nucleoside triphosphate | cytosol | 3.5.4.16 | 1598__SBML_DOT]SBML_DOT__peg_._1373 | -
2,5-Diaminopyrimidine nucleoside triphosphate mutase | 2,5-Diaminopyrimidine nucleoside triphosphate <-> 2,5-Diamino-6-(5'-triphosphoryl-3',4'-trihydroxy-2'-oxopentyl)- amino-4-oxopyrimidine | cytosol | 3.5.4.16 | 1598__SBML_DOT]SBML_DOT__peg_._1373 | -
2-Amino-4-hydroxy-6-(erythro-1,2,3-trihydroxypropyl) dihydropteridine triphosphate hydrolase | 2,5-Diamino-6-(5'-triphosphoryl-3',4'-trihydroxy-2'-oxopentyl)- amino-4-oxopyrimidine -> H2O + 7,8-Dihydroneopterin 3'-triphosphate | cytosol | 3.5.4.16 | 1598__SBML_DOT]SBML_DOT__peg_._1373 | -
Tetrahydrofolate:L-glutamate gamma-ligase (ADP-forming) | ATP + L-Glutamate + Tetrahydrofolate -> ADP + Phosphate + H+ + THF-L-glutamate | cytosol | 6.3.2.17 | (1598__SBML_DOT]SBML_DOT__peg_._1372 or 1598__SBML_DOT]SBML_DOT__peg_._660) and (1598__SBML_DOT]SBML_DOT__peg_._1372 or 1598__SBML_DOT]SBML_DOT__peg_._660) | -

Genes: 1598__SBML_DOT]SBML_DOT__peg_._1370, 1598__SBML_DOT]SBML_DOT__peg_._1375, 1598__SBML_DOT]SBML_DOT__peg_._1373, 1598__SBML_DOT]SBML_DOT__peg_._1374, 1598__SBML_DOT]SBML_DOT__peg_._1372, 1598__SBML_DOT]SBML_DOT__peg_._660